Peptide metabolism in Limosilactobacillus reuteri CF48-3A
Subsystem of Lactobacillus_reuteri_CF48_3A_ (opencobra/cobratoolbox), a genome-scale metabolic model of Limosilactobacillus reuteri CF48-3A. It holds 18 reactions and 2 genes.

1. Hydrolysis of L-alanyl-L-aspartate
   H2O + L-alanyl-L-aspartate ⇌ L-aspartate(1-) + L-alanine  (cytosol)
   Genes: 525341.3.peg.1686 or 525341.3.peg.643

2. Hydrolysis of L-alanyl-L-glutamine
   H2O + L-alanyl-L-glutamine ⇌ L-glutamine + L-alanine  (cytosol)
   Genes: 525341.3.peg.1686 or 525341.3.peg.643

3. Hydrolysis of L-alanyl-L-glutamate
   H2O + L-alanyl-L-glutamate ⇌ L-glutamate(1-) + L-alanine  (cytosol)
   Genes: 525341.3.peg.1686 or 525341.3.peg.643

4. Hydrolysis of L-alanylglycine
   H2O + L-alanylglycine ⇌ L-alanine + Glycine  (cytosol)
   Genes: 525341.3.peg.1686 or 525341.3.peg.643

5. Hydrolysis of L-alanyl-L-histidine
   H2O + L-alanyl-L-histidine ⇌ L-alanine + L-histidine  (cytosol)
   Genes: 525341.3.peg.1686 or 525341.3.peg.643

6. Hydrolysis of L-alanyl-L-leucine
   H2O + L-alanyl-L-leucine ⇌ L-alanine + L-leucine  (cytosol)
   Genes: 525341.3.peg.1686 or 525341.3.peg.643

7. Hydrolysis of L-alanyl-L-threonine
   H2O + L-alanyl-L-threonine ⇌ L-alanine + L-threonine  (cytosol)
   Genes: 525341.3.peg.1686 or 525341.3.peg.643

8. Hydrolysis of L-methionyl-L-alanine
   H2O + L-methionyl-L-alanine ⇌ L-alanine + L-methionine  (cytosol)
   Genes: 525341.3.peg.1686 or 525341.3.peg.643

9. Hydrolysis of Glycyl-L-methionine
   H2O + Glycyl-L-methionine ⇌ Glycine + L-methionine  (cytosol)
   Genes: 525341.3.peg.1686 or 525341.3.peg.643

10. Hydrolysis of Glycyl-L-asparagine
   H2O + Glycyl-L-asparagine ⇌ Glycine + L-asparagine  (cytosol)
   Genes: 525341.3.peg.1686 or 525341.3.peg.643

11. Hydrolysis of Glycyl-L-aspartate
   H2O + Glycyl-L-aspartate ⇌ L-aspartate(1-) + Glycine  (cytosol)
   Genes: 525341.3.peg.1686 or 525341.3.peg.643

12. Hydrolysis of Glycyl-L-glutamine
   H2O + Glycyl-L-glutamine ⇌ L-glutamine + Glycine  (cytosol)
   Genes: 525341.3.peg.1686 or 525341.3.peg.643

13. Hydrolysis of Glycyl-L-glutamate
   H2O + Glycyl-L-glutamate ⇌ L-glutamate(1-) + Glycine  (cytosol)
   Genes: 525341.3.peg.1686 or 525341.3.peg.643

14. hydrolysis of Glycylleucine in the small intestine for cellular uptake, EC 3.4.11.2
   H2O + Glycylleucine ⇌ Glycine + L-leucine  (cytosol)
   Genes: 525341.3.peg.1686 or 525341.3.peg.643

15. hydrolysis of glycylphenylalanine, EC 3.4.11.2, 3.4.13
   H2O + Glycylphenylalanine ⇌ Glycine + L-phenylalanine  (cytosol)
   Genes: 525341.3.peg.1686 or 525341.3.peg.643

16. hydrolysis of Prolylglycine in the small intestine for cellular uptake, EC 3.4.13.18
   H2O + Glycylproline ⇌ Glycine + L-proline  (cytosol)
   Genes: 525341.3.peg.1686 or 525341.3.peg.643

17. Hydrolysis of Glycyl-L-tyrosine
   H2O + Glycyl-L-tyrosine ⇌ Glycine + L-tyrosine  (cytosol)
   Genes: 525341.3.peg.1686 or 525341.3.peg.643

18. Gly-Cys aminopeptidase
   H2O + Gly-Cys → Glycine + L-cysteine  (cytosol)
   Genes: 525341.3.peg.1686 or 525341.3.peg.643